KBase model GCF_000471965.1: One carbon pool by folate
Organism: Blattabacterium sp. (Nauphoeta cinerea)
7 reactions and 4 genes.
The model file names no subsystems; reactions are grouped by the subsystem or pathway that their identifiers have in BiGG, VMH, KEGG or MetaCyc, so a group may be only a fragment of its pathway.

- NADP + 5-Methyltetrahydrofolate <=> NADPH + H+ + 5-10-Methylenetetrahydrofolate in the cytosol. 5-methyltetrahydrofolate:NADP+ oxidoreductase (EC 1.5.1.20), encoded by K645_RS02185. KEGG R01224.
- NADP + 5-10-Methylenetetrahydrofolate <=> NADPH + 5-10-Methenyltetrahydrofolate in the cytosol. 5,10-methylenetetrahydrofolate:NADP+ oxidoreductase (EC 1.5.1.5), encoded by K645_RS02170. KEGG R01220.
- H2O + 5-10-Methenyltetrahydrofolate <=> H+ + 10-Formyltetrahydrofolate in the cytosol. 5,10-Methenyltetrahydrofolate 5-hydrolase(decyclizing) (EC 3.5.4.9), encoded by K645_RS02170. KEGG R01655.
- NAD + 5-Methyltetrahydrofolate <=> NADH + H+ + 5-10-Methylenetetrahydrofolate in the cytosol. 5-methyltetrahydrofolate:NAD+ oxidoreductase (EC 1.5.1.20), encoded by K645_RS02185. KEGG R07168.
- ATP + 5-Formyltetrahydrofolate => ADP + Phosphate + 5-10-Methenyltetrahydrofolate in the cytosol. 5-Formyltetrahydrofolate cyclo-ligase (ADP-forming) (EC 6.3.3.2), encoded by K645_RS00655. KEGG R02301.
- NADP + Tetrahydrofolate <=> NADPH + H+ + Dihydrofolate in the cytosol. 5,6,7,8-Tetrahydrofolate:NADP+ oxidoreductase (EC 1.5.1.3), encoded by K645_RS02205. KEGG R00939.
- NADP + Dihydrofolate <=> NADPH + H+ + Folate in the cytosol. Dihydrofolate:NADP+ oxidoreductase (EC 1.5.1.3), encoded by K645_RS02205. KEGG R02236.